One subsystem of AGORA2 Escherichia coli KTE125, a genome-scale metabolic model of Escherichia coli KTE125, version 2.01: 13 reactions and 22 genes.

- D-Glutamate <-> 5-Oxo-D-proline + H2O in the cytosol. D-Glutamate hydro-lyase (cyclizing), encoded by WIO_RS09555.
- D-Glutamate <-> L-glutamate in the cytosol. glutamate racemase (EC 5.1.1.3), encoded by 1169382.3.4385.peg. MetaNetX MNXR31606.
- 4-Aminobutanoate + 2-Oxoglutarate <-> L-glutamate + Succinic semialdehyde in the cytosol. 4-aminobutyrate transaminase (EC 2.6.1.19), encoded by WIO_RS09385 or WIO_RS16955. MetaNetX MNXR30569.
- 2-Oxoglutarate + L-alanine <-> L-glutamate + Pyruvate in the cytosol. L-Alanine Transaminase (EC 2.6.1.2), encoded by 1169382.3.2643.peg. Rhea 19456; KEGG R00258; MetaNetX MNXR95698.
- ATP + L-glutamate + H+ <-> ADP + L-Glutamyl 1-phosphate in the cytosol. ATP:L-glutamate 1-phosphotransferase, encoded by WP_000111269.1 or WIO_RS08020.
- ATP + L-glutamate + Ammonium -> ADP + L-glutamine + H+ + phosphate in the cytosol. Glutamine Synthetase (EC 6.3.1.2), encoded by 1169382.3.4284_18.peg. Rhea 16172; KEGG R00253; MetaNetX MNXR100024.
- L-glutamine + H2O -> L-glutamate + Ammonium in the cytosol. glutaminase (EC 1.4.1.13, 1.4.7.1, 3.5.1.2, 3.5.1.38, 4.3.3.6, 6.3.4.2, 6.3.5.2, 6.3.5.4, 6.3.5.5), encoded by 1169382.3.1715.peg or 1169382.3.560.peg. Rhea 15892; KEGG R00256; MetaNetX MNXR100030.
- L-glutamate + H+ -> 4-Aminobutanoate + CO2 in the cytosol. Glutamate Decarboxylase (EC 4.1.1.15), encoded by WP_001295380.1 or WP_000978644.1. Rhea 17788; KEGG R00261; MetaNetX MNXR95942.
- L-glutamate + H2O + NADP+ <-> 2-Oxoglutarate + H+ + NADPH + Ammonium in the cytosol. glutamate dehydrogenase (NADP) (EC 1.4.1.4), encoded by 1169382.3.2017_8.peg. MetaNetX MNXR82980.
- 2 L-glutamate + NADP+ <-> 2-Oxoglutarate + L-glutamine + H+ + NADPH in the cytosol. L-Glutamate:NADP+ oxidoreductase (transaminating) (EC 1.4.1.13), encoded by WIO_RS06390 and (WIO_RS09495 or WIO_RS06385). MetaNetX MNXR31609.
- 2-Oxoglutarate + L-glutamine + H+ + NADH -> 2 L-glutamate + NAD+ in the cytosol. glutamate synthase (NADH2) (EC 1.4.1.13), encoded by 1169382.3.2796_2.peg or 1169382.3.2946_2.peg or 1169382.3.3212_2.peg or 1169382.3.3608_1.peg or 1169382.3.3609_2.peg. MetaNetX MNXR31608.
- 1-Pyrroline-5-carboxylate + 2 H2O + NAD+ -> L-glutamate + H+ + NADH in the cytosol. 1-pyrroline-5-carboxylate dehydrogenase (EC 1.5.1.12), encoded by WIO_RS18385. MetaNetX MNXR69619.
- L-Glutamate 5-semialdehyde + H2O + NAD+ -> L-glutamate + 2 H+ + NADH in the cytosol. 1-pyrroline-5-carboxylate dehydrogenase (EC 1.5.1.12), encoded by WIO_RS18385. MetaNetX MNXR32297.

Genes: WIO_RS09385, WIO_RS16955, 1169382.3.2643.peg, WP_000111269.1, WIO_RS08020, 1169382.3.4284_18.peg, WP_001295380.1, WP_000978644.1, 1169382.3.2017_8.peg, WIO_RS09555, 1169382.3.1715.peg, 1169382.3.560.peg, WIO_RS06390, WIO_RS09495, WIO_RS06385, 1169382.3.4385.peg, 1169382.3.2796_2.peg, 1169382.3.2946_2.peg, 1169382.3.3212_2.peg, 1169382.3.3608_1.peg, 1169382.3.3609_2.peg, WIO_RS18385

Subsystem: Glutamate metabolism